One subsystem of iJL197 (jclachance/iJL208), a genome-scale metabolic model of an organism or community that the file does not name: 64 reactions and 43 genes.

1. Acetate transporter
   Acetate [cytosol] <=> Acetate [extracellular space]

2. Adenine transport
   Adenine [cytosol] <=> Adenine [extracellular space]

3. L-arginine transport in via proton symport
   L-Arginine [extracellular space] + H+ [extracellular space] => L-Arginine [cytosol] + H+ [cytosol]
   Genes: Mfl605 or (Mfl183 and Mfl184)

4. L-ascorbate transport via PEP:Pyr PTS
   L-Ascorbate [extracellular space] + Phosphoenolpyruvate [cytosol] => L-ascorbate-6-phosphate [cytosol] + Pyruvate [cytosol]
   Genes: Mfl643 and Mfl565

5. L-asparagine transport in via proton symport
   L-Asparagine [extracellular space] + H+ [extracellular space] => L-Asparagine [cytosol] + H+ [cytosol]
   Genes: Mfl605 or (Mfl183 and Mfl184)

6. Choline transport diffusion
   Choline [cytosol] <=> Choline [extracellular space]

7. CO2 transporter via diffusion
   CO2 [extracellular space] <=> CO2 [cytosol]

8. CoA transporter
   Coenzyme A [extracellular space] <=> Coenzyme A [cytosol]

9. Dipeptide transport via ABC system (ala-asp)
   L-alanyl-L-aspartate [extracellular space] + ATP [cytosol] + H2O [cytosol] => ADP [cytosol] + L-alanyl-L-aspartate [cytosol] + H+ [cytosol] + Phosphate [cytosol]
   Genes: Mfl094 and Mfl095 and Mfl096 and Mfl097 and Mfl098

10. Dipeptide transport via ABC system (gly-glu)
   ATP [cytosol] + glycyl-L-glutamic acid [extracellular space] + H2O [cytosol] => ADP [cytosol] + glycyl-L-glutamic acid [cytosol] + H+ [cytosol] + Phosphate [cytosol]
   Genes: Mfl094 and Mfl095 and Mfl096 and Mfl097 and Mfl098

11. Dipeptide transport via ABC system (gly-met)
   ATP [cytosol] + N-Glycyl-L-methionine [extracellular space] + H2O [cytosol] => ADP [cytosol] + N-Glycyl-L-methionine [cytosol] + H+ [cytosol] + Phosphate [cytosol]
   Genes: Mfl094 and Mfl095 and Mfl096 and Mfl097 and Mfl098

12. Dipeptide transport via ABC system (met-ala)
   ATP [cytosol] + H2O [cytosol] + met-L-ala-L [extracellular space] => ADP [cytosol] + H+ [cytosol] + met-L-ala-L [cytosol] + Phosphate [cytosol]
   Genes: Mfl094 and Mfl095 and Mfl096 and Mfl097 and Mfl098

13. Dipeptide transport via ABC system (gly-asp)
   ATP [cytosol] + N-glycyl-L-aspartic acid [extracellular space] + H2O [cytosol] => ADP [cytosol] + N-glycyl-L-aspartic acid [cytosol] + H+ [cytosol] + Phosphate [cytosol]
   Genes: Mfl094 and Mfl095 and Mfl096 and Mfl097 and Mfl098

14. Dipeptide transport via ABC system (gly-pro-L)
   ATP [cytosol] + L-Proline, 1-glycyl- [extracellular space] + H2O [cytosol] => ADP [cytosol] + L-Proline, 1-glycyl- [cytosol] + H+ [cytosol] + Phosphate [cytosol]
   Genes: Mfl094 and Mfl095 and Mfl096 and Mfl097 and Mfl098

15. Dipeptide transport via ABC system (cgly)
   ATP [cytosol] + Cys-Gly [extracellular space] + H2O [cytosol] => ADP [cytosol] + Cys-Gly [cytosol] + H+ [cytosol] + Phosphate [cytosol]
   Genes: Mfl094 and Mfl095 and Mfl096 and Mfl097 and Mfl098

16. Dipeptide transport via ABC system (ala-gln)
   ala-L-gln-L [extracellular space] + ATP [cytosol] + H2O [cytosol] => ADP [cytosol] + ala-L-gln-L [cytosol] + H+ [cytosol] + Phosphate [cytosol]
   Genes: Mfl094 and Mfl095 and Mfl096 and Mfl097 and Mfl098

17. Dipeptide transport via ABC system (ala-glu)
   ala-L-glu-L [extracellular space] + ATP [cytosol] + H2O [cytosol] => ADP [cytosol] + ala-L-glu-L [cytosol] + H+ [cytosol] + Phosphate [cytosol]
   Genes: Mfl094 and Mfl095 and Mfl096 and Mfl097 and Mfl098

18. Dipeptide transport via ABC system (ala-gly)
   L-alanylglycine [extracellular space] + ATP [cytosol] + H2O [cytosol] => L-alanylglycine [cytosol] + ADP [cytosol] + H+ [cytosol] + Phosphate [cytosol]
   Genes: Mfl094 and Mfl095 and Mfl096 and Mfl097 and Mfl098

19. Dipeptide transport via ABC system (ala-his)
   Alanylhistidine [extracellular space] + ATP [cytosol] + H2O [cytosol] => ADP [cytosol] + Alanylhistidine [cytosol] + H+ [cytosol] + Phosphate [cytosol]
   Genes: Mfl094 and Mfl095 and Mfl096 and Mfl097 and Mfl098

20. Dipeptide transport via ABC system (ala-leu)
   N-L-Alanyl-L-leucine [extracellular space] + ATP [cytosol] + H2O [cytosol] => ADP [cytosol] + N-L-Alanyl-L-leucine [cytosol] + H+ [cytosol] + Phosphate [cytosol]
   Genes: Mfl094 and Mfl095 and Mfl096 and Mfl097 and Mfl098

21. Dipeptide transport via ABC system (ala-thr)
   N-L-alanyl-L-threonine [extracellular space] + ATP [cytosol] + H2O [cytosol] => ADP [cytosol] + N-L-alanyl-L-threonine [cytosol] + H+ [cytosol] + Phosphate [cytosol]
   Genes: Mfl094 and Mfl095 and Mfl096 and Mfl097 and Mfl098

22. Dipeptide transport via ABC system (gly-asn)
   ATP [cytosol] + glycyl-L-asparagine [extracellular space] + H2O [cytosol] => ADP [cytosol] + glycyl-L-asparagine [cytosol] + H+ [cytosol] + Phosphate [cytosol]
   Genes: Mfl094 and Mfl095 and Mfl096 and Mfl097 and Mfl098

23. Dipeptide transport via ABC system (gly-gln)
   ATP [cytosol] + L-Glycylglutamine [extracellular space] + H2O [cytosol] => ADP [cytosol] + L-Glycylglutamine [cytosol] + H+ [cytosol] + Phosphate [cytosol]
   Genes: Mfl094 and Mfl095 and Mfl096 and Mfl097 and Mfl098

24. folate transport via proton simport
   Folate [extracellular space] + H+ [extracellular space] <=> Folate [cytosol] + H+ [cytosol]
   Genes: Mfl061 and Mfl086

25. Fructose transport via PEP:Pyr PTS (f6p generating)
   D-Fructose [extracellular space] + Phosphoenolpyruvate [cytosol] => D-Fructose 6-phosphate [cytosol] + Pyruvate [cytosol]
   Genes: Mfl181

26. D-glucosamine transport via PEP:Pyr PTS
   D-Glucosamine [extracellular space] + Phosphoenolpyruvate [cytosol] => D-Glucosamine 6-phosphate [cytosol] + Pyruvate [cytosol]
   Genes: Mfl519 and Mfl565

27. D-glucose transport via PEP:Pyr PTS
   D-Glucose [extracellular space] + Phosphoenolpyruvate [cytosol] => D-Glucose 6-phosphate [cytosol] + Pyruvate [cytosol]
   Genes: (Mfl187 and Mfl565) or (Mfl214 and Mfl565)

28. Na+/glutamate symport
   L-Glutamate [extracellular space] + Sodium [extracellular space] => L-Glutamate [cytosol] + Sodium [cytosol]
   Genes: Mfl652

29. sn-Glycerol 3-phosphate transport via ABC system, EC 3.6.3.20
   ATP [cytosol] + Glycerol 3-phosphate [extracellular space] + H2O [cytosol] => ADP [cytosol] + Glycerol 3-phosphate [cytosol] + H+ [cytosol] + Phosphate [cytosol]
   Genes: Mfl026 and Mfl023 and Mfl024 and Mfl025

30. Guanine transport via diffusion
   Guanine [cytosol] <=> Guanine [extracellular space]

31. H2O transport via diffusion
   H2O [extracellular space] <=> H2O [cytosol]

32. L-histidine transport in via proton symport
   H+ [extracellular space] + L-Histidine [extracellular space] => H+ [cytosol] + L-Histidine [cytosol]
   Genes: Mfl605 or (Mfl183 and Mfl184)

33. L-isoleucine transport in via proton symport
   H+ [extracellular space] + L-Isoleucine [extracellular space] => H+ [cytosol] + L-Isoleucine [cytosol]
   Genes: Mfl605 or (Mfl183 and Mfl184)

34. Myo-inositol transport
   H+ [extracellular space] + Myo-Inositol [extracellular space] <=> H+ [cytosol] + Myo-Inositol [cytosol]

35. L-lysine transport out via proton antiport
   H+ [extracellular space] + L-Lysine [cytosol] <=> H+ [cytosol] + L-Lysine [extracellular space]

36. Malate exchange, diffusion
   L-Malate [extracellular space] <=> L-Malate [cytosol]
   Genes: Mfl378

37. D-mannose transport via PEP:Pyr PTS
   D-mannose [extracellular space] + Phosphoenolpyruvate [cytosol] => D-Mannose 6-phosphate [cytosol] + Pyruvate [cytosol]
   Genes: Mfl214 and Mfl565

38. L-methionine transport via ABC system
   ATP [cytosol] + H2O [cytosol] + L-Methionine [extracellular space] <=> ADP [cytosol] + H+ [cytosol] + L-Methionine [cytosol] + Phosphate [cytosol]

39. Nicotinamide transport via diffusion
   Nicotinamide [cytosol] <=> Nicotinamide [extracellular space]

40. O2 transport by diffusion
   Oxygen [extracellular space] <=> O2 [cytosol]

41. Octadecanoate (n-C18:0) transport
   Octadecanoate (n-C18:0) [cytosol] <=> Octadecanoate (n-C18:0) [extracellular space]
   Genes: Mfl590 and Mfl591

42. L-phenylalanine transport in/out via proton symport
   H+ [extracellular space] + L-Phenylalanine [extracellular space] <=> H+ [cytosol] + L-Phenylalanine [cytosol]

43. Phosphonate Transport abc
   ATP [cytosol] + H2O [cytosol] + Phosphonate [extracellular space] => ADP [cytosol] + H+ [cytosol] + Phosphate [cytosol] + Phosphonate [cytosol]
   Genes: Mfl572 and Mfl571 Closed in the default model.

44. L-proline transport in via proton symport
   H+ [extracellular space] + L-Proline [extracellular space] => H+ [cytosol] + L-Proline [cytosol]
   Genes: Mfl605 or (Mfl183 and Mfl184)

45. putrescine/ornithine antiporter
   Ornithine [cytosol] + Putrescine [extracellular space] <=> Ornithine [extracellular space] + Putrescine [cytosol]
   Genes: Mfl664

46. putrescine transport via ABC system, EC 3.6.3.31
   ATP [cytosol] + H2O [cytosol] + Putrescine [extracellular space] => ADP [cytosol] + H+ [cytosol] + Phosphate [cytosol] + Putrescine [cytosol]
   Genes: Mfl509 and Mfl510 and Mfl511

47. riboflavin transport in via proton symport
   H+ [extracellular space] + Riboflavin [extracellular space] => H+ [cytosol] + Riboflavin [cytosol]
   Genes: Mfl576

48. D-ribose transport via ABC system, EC 3.6.3.17
   ATP [cytosol] + H2O [cytosol] + D-Ribose [extracellular space] => ADP [cytosol] + H+ [cytosol] + Phosphate [cytosol] + D-Ribose [cytosol]
   Genes: (Mfl666 and Mfl667) and Mfl669 and Mfl668

49. L-serine transport in via proton symport
   H+ [extracellular space] + L-Serine [extracellular space] => H+ [cytosol] + L-Serine [cytosol]
   Genes: Mfl605 or (Mfl183 and Mfl184)

50. spermidine transport via ABC system, EC 3.6.3.31
   ATP [cytosol] + H2O [cytosol] + Spermidine [extracellular space] => ADP [cytosol] + H+ [cytosol] + Phosphate [cytosol] + Spermidine [cytosol]
   Genes: Mfl509 and Mfl510 and Mfl511

51. sucrose transport via PEP:Pyr PTS
   Phosphoenolpyruvate [cytosol] + Sucrose [extracellular space] => Pyruvate [cytosol] + Sucrose 6-phosphate [cytosol]
   Genes: (Mfl516 and Mfl527) or (Mfl519 and Mfl565)

52. Thiamine transport via ABC system
   ATP [cytosol] + H2O [cytosol] + Thiamin [extracellular space] => ADP [cytosol] + H+ [cytosol] + Phosphate [cytosol] + Thiamin [cytosol]

53. Thymidine transport via diffusion
   Thymidine [cytosol] <=> Thymidine [extracellular space]

54. trehalose transport via PEP:Pyr PTS, EC 2.7.1.69
   Phosphoenolpyruvate [cytosol] + Trehalose [extracellular space] => Pyruvate [cytosol] + alpha,alpha'-Trehalose 6-phosphate [cytosol]
   Genes: Mfl500 and Mfl431 and Mfl426 and Mfl519 and Mfl565

55. L-tryptophan transport in via proton symport
   H+ [extracellular space] + L-Tryptophan [extracellular space] => H+ [cytosol] + L-Tryptophan [cytosol]
   Genes: Mfl605 or (Mfl183 and Mfl184)

56. tyrosine peroxisomal transport via proton symport
   H+ [cytosol] + L-Tyrosine [cytosol] <=> H+ [extracellular space] + L-Tyrosine [extracellular space]
   Genes: Mfl605 or (Mfl183 and Mfl184)

57. uracil transport via facilated diffusion
   Uracil [extracellular space] <=> Uracil [cytosol]
   Genes: Mfl653 or Mfl413 or Mfl658

58. L-valine transport in via proton symport
   H+ [extracellular space] + L-Valine [extracellular space] => H+ [cytosol] + L-Valine [cytosol]
   Genes: Mfl605 or (Mfl183 and Mfl184)

59. xanthine reversible transport
   Xanthine [extracellular space] <=> Xanthine [cytosol]
   Genes: Mfl413 or Mfl658

60. Acetaldehyde transport
   Acetaldehyde [extracellular space] <=> Acetaldehyde [cytosol]

61. Guanosine transport
   Guanosine [extracellular space] <=> Guanosine [cytosol]

62. Lipoate transport
   Lipoate [extracellular space] <=> Lipoate [cytosol]

63. 1-pyrroline-5-carboxylate transport
   1-Pyrroline-5-carboxylate [cytosol] <=> 1-pyrroline-5-carboxylate [extracellular space]

Boundary reactions, cytosol, both ways: L-Lactate.

Genes: Mfl605, Mfl183, Mfl184, Mfl643, Mfl565, Mfl094, Mfl095, Mfl096, Mfl097, Mfl098, Mfl061, Mfl086, Mfl181, Mfl519, Mfl187, Mfl214, Mfl652, Mfl026, Mfl023, Mfl024, Mfl025, Mfl378, Mfl590, Mfl591, Mfl572, Mfl571, Mfl664, Mfl509, Mfl510, Mfl511, Mfl576, Mfl666, Mfl667, Mfl669, Mfl668, Mfl516, Mfl527, Mfl500, Mfl431, Mfl426, Mfl653, Mfl413, Mfl658

Subsystem: Transport